Fructose and mannose metabolism - Chlamydia trachomatis RC-F/69
KEGG pathway ctcf00051
Organism: Chlamydia trachomatis RC-F/69 (Prokaryotes > Bacteria > Chlamydiota > Chlamydia)
Genes are placed on KEGG's reference pathway by orthology. The organism may not use every step.
Class: Metabolism > Carbohydrate metabolism

[Reactions]
  D-Mannose 6-phosphate <=> D-Mannose 1-phosphate (R01818, EC 5.4.2.8). Catalysed by phosphomannomutase: CTRC69_01540.
  D-Fructose 6-phosphate => D-Fructose 1,6-bisphosphate. ATP + D-Fructose 6-phosphate <=> ADP + D-Fructose 1,6-bisphosphate (R00756, EC 2.7.1.11). Catalysed by 6-phosphofructokinase 1: CTRC69_01075.
  D-Fructose 6-phosphate <=> D-Fructose 1,6-bisphosphate. Diphosphate + D-Fructose 6-phosphate <=> Orthophosphate + D-Fructose 1,6-bisphosphate (R00764, EC 2.7.1.90). Catalysed by diphosphate-dependent phosphofructokinase: CTRC69_01085.
  D-Fructose 1,6-bisphosphate <=> D-Glyceraldehyde 3-phosphate. D-Fructose 1,6-bisphosphate <=> Glycerone phosphate + D-Glyceraldehyde 3-phosphate (R01068, EC 4.1.2.13). Catalysed by fructose-bisphosphate aldolase, class I: CTRC69_01125.
  D-Glyceraldehyde 3-phosphate <=> Glycerone phosphate (R01015, EC 5.3.1.1). Catalysed by triosephosphate isomerase (TIM): tpiA (CTRC69_01720).
  D-Fructose 1-phosphate <=> Glycerone phosphate + D-Glyceraldehyde (R02568, EC 4.1.2.13). Catalysed by fructose-bisphosphate aldolase, class I: CTRC69_01125.
